CP076683 (sDiegoMart/coralme): Citric Acid Cycle
Organism: an organism or community that the file does not name
7 reactions and 9 genes.
The model file names no subsystems; reactions are grouped by the subsystem or pathway that their identifiers have in BiGG, VMH, KEGG or MetaCyc, so a group may be only a fragment of its pathway.

reaction | equation | compartment | EC | gene rule | PMID
Fumarase | H2O + Fumarate ⇌ L-Malate | cytosol | 4.2.1.2 | G_PA14_53220 [KQ248_17815] or G_PA14_56300 [KQ248_21060] | -
Malate dehydrogenase (ubiquinone 8 as acceptor) | L-Malate + Ubiquinone-8 → Oxaloacetate + Ubiquinol-8 | cytosol | 1.1.5.4 | G_PA14_61400 [KQ248_21265] | -
Citrate synthase | H2O + Acetyl-CoA + Oxaloacetate → H+ + Coenzyme A + Citrate | cytosol | 2.3.3.1, 2.3.3.16, 2.3.3.3 | G_PA14_44070 [KQ248_13770] | -
Aconitase (half-reaction A, Citrate hydro-lyase) | Citrate ⇌ H2O + Cis-Aconitate | cytosol | 4.2.1.3, 4.2.1.99 | G_PA14_41470 [KQ248_16210] or G_PA14_44290 [KQ248_16725] | -
Aconitase (half-reaction B, Isocitrate hydro-lyase) | H2O + Cis-Aconitate ⇌ Isocitrate | cytosol | 4.2.1.3, 4.2.1.99 | G_PA14_41470 [KQ248_16210] or G_PA14_44290 [KQ248_16725] | -
Isocitrate dehydrogenase (NADP) | Nicotinamide adenine dinucleotide phosphate + Isocitrate ⇌ Nicotinamide adenine dinucleotide phosphate - reduced + 2-Oxoglutarate + CO2 | cytosol | 1.1.1.42 | G_PA14_30180 [KQ248_14175] or G_PA14_30190 [KQ248_14180] | -
Oxoglutarate dehydrogenase (dihydrolipoamide S-succinyltransferase) | Coenzyme A + S Succinyldihydrolipoamide → Succinyl-CoA + Dihydrolipoamide | cytosol | 2.3.1.61 | G_PA14_44000 [KQ248_13800] | -

Genes: G_PA14_41470, G_PA14_44290, G_PA14_44070, G_PA14_53220, G_PA14_56300, G_PA14_30180, G_PA14_30190, G_PA14_61400, G_PA14_44000